Ascorbate and aldarate metabolism in Streptococcus agalactiae FSL S3 586
Subsystem of AGORA2 Streptococcus agalactiae FSL S3 586, a genome-scale metabolic model of Streptococcus agalactiae FSL S3 586, version 2.01. It holds 3 reactions and 5 genes.

1. L-ascorbate 6-phosphate lactonase, EC 3.1.1.-
   L-ascorbate-6-phosphate + Water -> 3-keto-L-gulonate-6-phosphate + proton  (cytosol)
   Genes: SAG0014_RS17105

2. galactarate dehydratase, EC 4.2.1.42
   D-Galactarate -> 5-Dehydro-4-deoxy-D-glucarate + Water  (cytosol)
   Genes: SAG0014_RS19000 or WP_000277597.1 or SAG0014_RS15480

3. L-Gulono-1,4-lactone lactonohydrolase
   L-gulono-1,4-lactone + Water <-> L-gulonate + proton  (cytosol)
   Genes: WP_000240199.1